One subsystem of AGORA2 Escherichia coli KTE146, a genome-scale metabolic model of Escherichia coli KTE146, version 2.01: 31 reactions and 43 genes.

1. 5-dehydro-D-gluconate reductase, EC 1.1.1.69
   5-Dehydro-D-gluconate + H+ + NADPH ⇌ D-gluconate + NADP+  (cytosol)

2. Gluconate dehydratase, EC 4.2.1.39
   D-gluconate → 2-Dehydro-3-deoxy-D-gluconate + H2O  (cytosol)
   Genes: WP_001603830.1

3. gluconokinase, EC 2.7.1.12
   ATP + D-gluconate → 6-Phospho-D-gluconate + ADP + H+  (cytosol)
   Genes: (A311_RS03010 or WP_000108330.1) or (A311_RS03010 or WP_000108330.1)

4. 6-phosphogluconate dehydratase, EC 4.2.1.12
   6-Phospho-D-gluconate → 2-Dehydro-3-deoxy-D-gluconate 6-phosphate + H2O  (cytosol)
   Genes: 1182725.3.2544_2.peg

5. 2-dehydro-3-deoxy-phosphogluconate aldolase, EC 4.1.2.14
   2-Dehydro-3-deoxy-D-gluconate 6-phosphate → Glyceraldehyde 3-phosphate + Pyruvate  (cytosol)

6. 2-Deoxy-D-ribose-5-phosphate acetaldehyde-lyase, EC 4.1.2.4
   2-deoxy-D-ribose 5-phosphate(2-) ⇌ Acetaldehyde + Glyceraldehyde 3-phosphate  (cytosol)
   Genes: A311_RS21565

7. Transaldolase, EC 2.2.1.2
   Glyceraldehyde 3-phosphate + Sedoheptulose 7-phosphate ⇌ D-Erythrose 4-phosphate + D-Fructose 6-phosphate  (cytosol)
   Genes: 1182725.3.1470_41.peg or 1182725.3.3202_41.peg or 1182725.3.544_41.peg

8. Sedoheptulose 1,7-bisphosphate D-glyceraldehyde-3-phosphate-lyase, EC 4.1.2.13
   Sedoheptulose 1,7-bisphosphate ⇌ Dihydroxyacetone phosphate + D-Erythrose 4-phosphate  (cytosol)
   Genes: A311_RS06315 or A311_RS10790 or WP_000440781.1

9. Transketolase, EC 2.2.1.1
   D-Erythrose 4-phosphate + D-xylulose 5-phosphate(2-) ⇌ D-Fructose 6-phosphate + Glyceraldehyde 3-phosphate  (cytosol)
   Genes: 1182725.3.3203_42.peg or 1182725.3.3746_42.peg

10. D-xylulose-5-phosphate:thiamin diphosphate glycolaldehydetransferase
   H+ + Thiamine diphosphate + D-xylulose 5-phosphate(2-) ⇌ alpha,beta-Dihydroxyethyl-ThDP + Glyceraldehyde 3-phosphate  (cytosol)
   Genes: WP_001601764.1

11. Transketolase, EC 2.2.1.1
   alpha-D-Ribose 5-phosphate + D-xylulose 5-phosphate(2-) ⇌ Glyceraldehyde 3-phosphate + Sedoheptulose 7-phosphate  (cytosol)
   Genes: 1182725.3.3203_42.peg or 1182725.3.3746_42.peg

12. ATPSedoheptulose 7-phosphate 1-phosphotransferase, EC 2.7.1.11
   ATP + Sedoheptulose 7-phosphate → ADP + H+ + Sedoheptulose 1,7-bisphosphate  (cytosol)
   Genes: A311_RS00335

13. Phosphogluconate Dehydrogenase, EC 1.1.1.351, 1.1.1.44
   6-Phospho-D-gluconate + NADP+ → CO2 + NADPH + D-ribulose 5-phosphate(2-)  (cytosol)
   Genes: 1182725.3.2726_18.peg

14. Ribulose 5-Phosphate 3-Epimerase, EC 5.1.3.1
   D-ribulose 5-phosphate(2-) ⇌ D-xylulose 5-phosphate(2-)  (cytosol)
   Genes: (A311_RS03270 or WP_001603926.1) or (A311_RS11075 or WP_024193259.1)

15. Ribose-5-Phosphate Isomerase, EC 5.3.1.6
   alpha-D-Ribose 5-phosphate ⇌ D-ribulose 5-phosphate(2-)  (cytosol)

16. Deoxyribokinase, EC 2.7.1.15
   ATP + 2-deoxy-D-ribose → 2-deoxy-D-ribose 5-phosphate(2-) + ADP + H+  (cytosol)
   Genes: WP_000621626.1 or A311_RS01105 or WP_001361088.1

17. 2-Deoxy-D-Ribose 1-Phosphate 1, 5-Phosphomutase Ec:5.4.2.7
   2-Deoxy-D-ribose 1-phosphate ⇌ 2-deoxy-D-ribose 5-phosphate(2-)  (cytosol)
   Genes: (A311_RS21555 or WP_001603919.1 or WP_000816471.1) or A311_RS22580

18. glucose 6-phosphate dehydrogenase
   D-Glucose 6-phosphate + NADP+ → 6-phospho-D-glucono-1,5-lactone + H+ + NADPH  (cytosol)
   Genes: WP_000301727.1 or A311_RS11985

19. 6-Phosphogluconolactonase, EC 3.1.1.31
   6-phospho-D-glucono-1,5-lactone + H2O → 6-Phospho-D-gluconate + H+  (cytosol)
   Genes: 1182725.3.1342_32.peg

20. Glucose dehydrogenase (ubiquinone-8 as acceptor), periplasmatic
   D-glucose [periplasm] + H2O [periplasm] + Ubiquinone-8 [cytosol] → D-gluconate [periplasm] + H+ [periplasm] + Ubiquinol-8 [cytosol]

21. D-glucose:ubiquinone oxidoreductase
   D-glucose + Ubiquinone-8 → Gluconolactone + Ubiquinol-8  (cytosol)
   Genes: WP_001601521.1

22. beta-D-Glucose:quinone 1-oxoreductase (menaquinone)
   beta D-glucose + Menaquinone 8 ⇌ Gluconolactone + Menaquinol 8  (cytosol)
   Genes: 1182725.3.669_17.peg

23. beta-D-Glucose:quinone 1-oxoreductase (ubiquinone), irreversible
   beta D-glucose + Ubiquinone-8 → Gluconolactone + Ubiquinol-8  (cytosol)
   Genes: 1182725.3.669_17.peg

24. ATP:Sedoheptulose 1-Phosphotransferase, EC 2.7.1.3
   Sedoheptulose + ATP ⇌ Sedoheptulose 1-phosphate + ADP + H+  (cytosol)
   Genes: A311_RS23850

25. L-idonate 5-dehydrogenase, EC 1.1.1.264
   5-Dehydro-D-gluconate + H+ + NADH ⇌ L-Idonate + NAD+  (cytosol)

26. Phosphopentomutase, EC 5.4.2.-, 5.4.2.2, 5.4.2.7
   alpha-D-Ribose 1-phosphate ⇌ alpha-D-Ribose 5-phosphate  (cytosol)
   Genes: (A311_RS21555 or WP_000816471.1 or WP_001603919.1) or (A311_RS14570 or WP_001602361.1) or A311_RS22580

27. Phosphoribosylpyrophosphate Synthetase, EC 2.7.6.1
   ATP + alpha-D-Ribose 5-phosphate ⇌ AMP + H+ + 5-Phospho-alpha-D-ribose 1-diphosphate  (cytosol)
   Genes: A311_RS15105 or WP_001298109.1

28. Ribokinase, EC 2.7.1.15
   ATP + D-ribose → ADP + H+ + alpha-D-Ribose 5-phosphate  (cytosol)
   Genes: WP_000621626.1 or A311_RS01105 or WP_001361088.1

29. D-Ribulokinase, EC 2.7.1.47
   ATP + D-ribulose → ADP + H+ + D-ribulose 5-phosphate(2-)  (cytosol)
   Genes: (WP_001601480.1 or A311_RS21120) or (A311_RS10755 or WP_001602909.1)

30. L-ribulokinase (L-ribulose), EC 2.7.1.16
   ATP + L-Ribulose → ADP + H+ + L-Ribulose 5-phosphate  (cytosol)
   Genes: A311_RS21120 or WP_001601480.1

31. Xylulokinase, EC 2.7.1.17
   ATP + D-xylulose → ADP + H+ + D-xylulose 5-phosphate(2-)  (cytosol)
   Genes: A311_RS02195 or WP_001603993.1

Subsystem: Pentose phosphate pathway